KBase model GCF_000189775.2: Glycine, serine and threonine metabolism
Organism: Thermoanaerobacterium xylanolyticum LX-11
17 reactions and 26 genes.
The model file names no subsystems; reactions are grouped by the subsystem or pathway that their identifiers have in BiGG, VMH, KEGG or MetaCyc, so a group may be only a fragment of its pathway.

reaction | equation | compartment | EC | gene rule | PMID
ATP:L-aspartate 4-phosphotransferase | ATP + L-Aspartate <=> ADP + 4-Phospho-L-aspartate | cytosol | 2.7.2.4 | THEXY_RS06530 | -
L-Aspartate-4-semialdehyde:NADP+ oxidoreductase (phosphorylating) | NADPH + H+ + 4-Phospho-L-aspartate => NADP + Phosphate + L-Aspartate4-semialdehyde | cytosol | 1.2.1.11 | THEXY_RS08440 | -
L-Homoserine:NAD+ oxidoreductase | NAD + L-Homoserine <=> NADH + H+ + L-Aspartate4-semialdehyde | cytosol | 1.1.1.3 | THEXY_RS11415 | -
L-Homoserine:NADP+ oxidoreductase | NADP + L-Homoserine <=> NADPH + H+ + L-Aspartate4-semialdehyde | cytosol | 1.1.1.3 | THEXY_RS11415 | -
ATP:(R)-glycerate 3-phosphotransferase | ATP + Glycerate <=> ADP + H+ + 3-Phosphoglycerate | cytosol | 2.7.1.31 | THEXY_RS11390 | -
3-Phospho-D-glycerate:NAD+ 2-oxidoreductase | NAD + 3-Phosphoglycerate <=> NADH + H+ + 3-Phosphonooxypyruvate | cytosol | 1.1.1.95 | THEXY_RS04100 and THEXY_RS10345 and THEXY_RS04935 and THEXY_RS04955 and THEXY_RS11380 | -
ATP:L-homoserine O-phosphotransferase | ATP + L-Homoserine <=> ADP + H+ + O-Phospho-L-homoserine | cytosol | 2.7.1.39 | THEXY_RS11405 | -
O-phospho-L-homoserine phosphate-lyase (adding water;L-threonine-forming) | H2O + O-Phospho-L-homoserine => Phosphate + L-Threonine | cytosol | 4.2.3.1, 4.2.99.2 | THEXY_RS11410 | -
L-Threonine:NAD+ oxidoreductase | NAD + L-Threonine <=> NADH + H+ + L-2-Amino-acetoacetate | cytosol | 1.1.1.103 | THEXY_RS10610 | -
L-threonine acetaldehyde-lyase (glycine-forming) | L-Threonine <=> Glycine + Acetaldehyde | cytosol | 4.1.2.5 | THEXY_RS00985 | -
5,10-Methylenetetrahydrofolate:glycine hydroxymethyltransferase | H2O + Glycine + 5-10-Methylenetetrahydrofolate <=> L-Serine + Tetrahydrofolate | cytosol | 2.1.2.1 | THEXY_RS02415 | -
L-serine ammonia-lyase | L-Serine <=> NH3 + Pyruvate | cytosol | 4.2.1.13, 4.3.1.17, 4.3.1.19 | THEXY_RS05715 and THEXY_RS05710 | -
L-serine hydro-lyase [adding 1-C-(indol-3-yl)glycerol 3-phosphate; L-tryptophan and glyceraldehyde-3-phosphate-forming] | L-Serine + Indoleglycerol phosphate => H2O + L-Tryptophan + Glyceraldehyde3-phosphate | cytosol | 4.2.1.20 | THEXY_RS07500 and THEXY_RS07495 and THEXY_RS09335 | -
S-aminomethyldihydrolipoylprotein:(6S)-tetrahydrofolate aminomethyltransferase (ammonia-forming) | Tetrahydrofolate + S-Aminomethyldihydrolipoylprotein => NH3 + 5-10-Methylenetetrahydrofolate + Dihydrolipolprotein | cytosol | 2.1.2.10 | THEXY_RS04780 and THEXY_RS04640 and THEXY_RS04775 | -
dihydrolipoylprotein:NAD+ oxidoreductase | NAD + Dihydrolipolprotein <=> NADH + H+ + Lipoylprotein | cytosol | 1.8.1.4 | (THEXY_RS02485 and THEXY_RS04750) or (THEXY_RS04640 and THEXY_RS04775) or (THEXY_RS04770 and THEXY_RS04765 and THEXY_RS04640 and THEXY_RS04775) | -
glycine:lipoylprotein oxidoreductase (decarboxylating and acceptor-aminomethylating) | Glycine + H+ + Lipoylprotein => CO2 + S-Aminomethyldihydrolipoylprotein | cytosol | 1.4.4.2 | THEXY_RS04765 or THEXY_RS04770 | -
Succinyl-CoA:glycine C-succinyl-transferase(decarboxylating) | Glycine + H+ + Succinyl-CoA => CoA + CO2 + 5-Aminolevulinate | cytosol | 2.3.1.37 | - | -

Genes: THEXY_RS05715, THEXY_RS05710, THEXY_RS02485, THEXY_RS04750, THEXY_RS04640, THEXY_RS04775, THEXY_RS04770, THEXY_RS04765, THEXY_RS06530, THEXY_RS11390, THEXY_RS02415, THEXY_RS11415, THEXY_RS08440, THEXY_RS11405, THEXY_RS11410, THEXY_RS04100, THEXY_RS10345, THEXY_RS04935, THEXY_RS04955, THEXY_RS11380, THEXY_RS04780, THEXY_RS10610, THEXY_RS00985, THEXY_RS07500, THEXY_RS07495, THEXY_RS09335